# Triacylglycerol Degradation TG(22:1(13Z)/22:0/18:3(9Z,12Z,15Z)) (SMP0014180, PW015044)

Organism: Arabidopsis thaliana
Category: Metabolic

## Description
In higher plants, the primary seed storage reserve is triacylglycerol rather than carbohydrates. Thus, triacylglycerol degradation is an important pathway from which plants obtain energy for growth. First, triacylglycerol lipase, an enzyme localized to the oil body (storage vacuole) membrane, catalyzes the conversion of a triglyceride into a 1,2-diglyceride. Second, the predicted enzyme diglyceride lipase (coloured orange in the image) is theorized to catalyze the conversion of a 1,2-diglyceride iinto a 2-acylglycerol. Third, a 2-acylglycerol is spontaneously converted into a 1-monoglyceride. Fourth, acylhydrolase catalyzes the conversion of a 1-monoglyceride into glycerol. Fifth, glycerol kinase catalyzes the conversion of glycerol into glycerol 3-phosphate. Sixth, glycerol-3-phosphate dehydrogenase (coloured dark green in the image), localized to the mitochondrial inner membrane, catalyzes the conversion of glycerol 3-phosphate into glycerone phosphate.

## Reactions and transport
1. Water + TG(22:1(13Z)/22:0/18:3(9Z,12Z,15Z)) => Alpha-Linolenic acid + Hydrogen Ion + DG(22:1(13Z)/22:0/0:0); enzyme: triacylglycerol lipase (SDP1); EC 3.1.1.3
2. Water + DG(22:1(13Z)/22:0/0:0) => MG(0:0/22:0/0:0) + Hydrogen Ion + Erucic acid; enzyme: diglyceride lipase (?); EC 3.1.1.34/3.1.1.79
3. MG(0:0/22:0/0:0) => MG(22:0/0:0/0:0); spontaneous
4. Water + MG(22:0/0:0/0:0) => Glycerol + Hydrogen Ion + Behenic acid; enzyme: acylhydrolase (DSEL); EC 3.1.1.23
5. Glycerol + Adenosine triphosphate <=> Adenosine diphosphate + Hydrogen Ion + Glycerol 3-phosphate; enzyme: glycerol kinase (NHO1); EC 2.7.1.30
6. Transport: Glycerol 3-phosphate [Cytosol] => Glycerol 3-phosphate [Mitochondrial Inner Membrane]; transporter: glycerol 3-phosphate transporter (?)
7. Glycerol 3-phosphate + an electron-transfer quinone => Glycerone phosphate + electron-transfer quinol; enzyme: glycerol-3-phosphate dehydrogenase (SDP6); EC 1.1.5.3

## Linked pathways
diacylglycerol and triacylglycerol biosynthesis via TG(22:1(13Z)/22:0/18:3(9Z,12Z,15Z))

## Proteins
glycerol kinase (NHO1, Q9M8L4); acylhydrolase (DSEL, O49523); glycerol 3-phosphate transporter (?, Z0Z000); glycerol-3-phosphate dehydrogenase (SDP6, Q9SS48); diglyceride lipase (?, Z0Z000); triacylglycerol lipase (SDP1, Q9LZA6)

## Metabolites
Adenosine diphosphate; Adenosine triphosphate; Alpha-Linolenic acid; Behenic acid; DG(22:1(13Z)/22:0/0:0); Erucic acid; Glycerol; Glycerol 3-phosphate; Glycerone phosphate; Hydrogen Ion; MG(0:0/22:0/0:0); MG(22:0/0:0/0:0); TG(22:1(13Z)/22:0/18:3(9Z,12Z,15Z)); Water; an electron-transfer quinone; electron-transfer quinol

## References
PMID 22303259, PMID 21477884, PMID 14756771, PMID 12586344